One subsystem of iCY1106_github_orig (zoey-rw/soil_microbe_GEMs), a genome-scale metabolic model of an organism or community that the file does not name: 12 reactions and 11 genes.

1. catalase/peroxidase, EC 1.11.1.6
   hydrogen peroxide + methanol -> 2 H2O + formaldehyde  (peroxisome)
   Genes: (MA-067-63) or (MA-153-498)

2. catalase/peroxidase, EC 1.11.1.6
   hydrogen peroxide + methanol -> 2 H2O + formaldehyde  (mitochondrion)
   Genes: MA-153-498

3. catalase/peroxidase, EC 1.11.1.6
   hydrogen peroxide + methanol -> 2 H2O + formaldehyde  (cytoplasm)
   Genes: MA-153-662

4. formaldehyde transketolase, EC 2.2.1.3
   d-glyceraldehyde 3-phosphate + glycerone <-> H+ + d-xylulose 5-phosphate + formaldehyde  (cytoplasm)
   Genes: (MA-067-64) or (MA-090-17)

5. ethanol degradation IV, EC 1.11.1.6
   ethanol + hydrogen peroxide -> 2 H2O + acetaldehyde  (cytoplasm)
   Genes: MA-153-662

6. ethanol degradation IV, EC 1.11.1.6
   hydrogen peroxide + ethanol -> 2 H2O + acetaldehyde  (mitochondrion)
   Genes: MA-067-63

7. ethanol degradation IV, EC 1.11.1.6
   hydrogen peroxide + ethanol -> 2 H2O + acetaldehyde  (peroxisome)
   Genes: (MA-067-63) or (MA-153-498)

8. S-(hydroxymethyl)glutathione dehydrogenase, EC 1.1.1.284
   nad+ + s-(hydroxymethyl)glutathione -> H+ + NADH + s-formylglutathione  (cytoplasm)
   Genes: MA-073-27

9. S-formylglutathione hydrolase, EC 3.1.2.12
   H2O + s-formylglutathione <-> H+ + glutathione + formate  (extracellular)
   Genes: MA-090-460

10. methylenetetrahydrofolate reductase [NAD(P)H], EC 1.5.1.20
   H+ + NADPH + 5,10-methylenetetrahydrofolate <-> NADP+ + 5-methyltetrahydrofolate  (cytoplasm)
   Genes: (MA-190-33) or (MA-334-201)

11. Glycerone kinase, EC 2.7.1.29
   adenosine 5'-triphosphate + glycerone -> H+ + adenosine 5'-diphosphate + glycerone phosphate  (cytoplasm)
   Genes: MA-120-430

12. dimethylaniline N-oxidase, EC 1.14.13.8
   H+ + NADH + oxygen + Trimethylamine -> H2O + nad+ + Trimethylamine N-oxide  (cytoplasm)
   Genes: MA-073-253

Subsystem: Energy Metabolism:Methane metabolism